A KEGG organism pathway
Organism: Bacillus cereus F837/76 (Prokaryotes > Bacteria > Bacilli > Bacillus)
Derived from the reference map by orthology, which does not show that the pathway is active here.

[Reaction sequence 1]
Step 1: L-Serine => O-Acetyl-L-serine. L-Serine + Acetyl-CoA <=> O-Acetyl-L-serine + CoA (R00586, EC 2.3.1.30). Catalysed by serine O-acetyltransferase: bcf_00565.
Step 2: O-Acetyl-L-serine + Hydrogen sulfide => L-Cysteine. O-Acetyl-L-serine + Hydrogen sulfide <=> L-Cysteine + Acetate (R00897, EC 2.5.1.47). Catalysed by cysteine synthase: bcf_00390, bcf_08975.

[Reaction sequence 2]
Step 1: Sulfate <=> Adenylyl sulfate. ATP + Sulfate <=> Diphosphate + Adenylyl sulfate (R00529, EC 2.7.7.4). Catalysed by sulfate adenylyltransferase: bcf_07200.
Step 2: Adenylyl sulfate => 3'-Phosphoadenylyl sulfate. ATP + Adenylyl sulfate <=> ADP + 3'-Phosphoadenylyl sulfate (R00509, EC 2.7.1.25). Catalysed by adenylylsulfate kinase: bcf_07205.
Step 3: 3'-Phosphoadenylyl sulfate => Sulfite. Thioredoxin + 3'-Phosphoadenylyl sulfate <=> Thioredoxin disulfide + Sulfite + Adenosine 3',5'-bisphosphate (R02021, EC 1.8.4.8). Catalysed by phosphoadenosine phosphosulfate reductase: bcf_07195.
Step 4: Sulfite <=> Hydrogen sulfide. Hydrogen sulfide + 3 NADP+ + 3 H2O <=> Sulfite + 3 NADPH + 3 H+ (R00858, EC 1.8.1.2). Catalysed by sulfite reductase (NADPH) flavoprotein alpha-component: bcf_23865.

[Further reactions]
- Thiosulfate => Tetrathionate. 2 Thiosulfate + Decylubiquinone <=> Tetrathionate + Decylubiquinol (R07177, EC 1.8.5.2). Catalysed by thiosulfate dehydrogenase (quinone) large subunit: bcf_01020, bcf_21635.
- 3'-Phosphoadenylyl sulfate => Adenylyl sulfate. 3'-Phosphoadenylyl sulfate + H2O <=> Adenylyl sulfate + Orthophosphate (R00508, EC 3.1.3.7). Catalysed by bifunctional oligoribonuclease and PAP phosphatase NrnA: bcf_23075.
- O-Succinyl-L-homoserine + Hydrogen sulfide => Succinate + L-Homocysteine. O-Succinyl-L-homoserine + Hydrogen sulfide <=> L-Homocysteine + Succinate (R01288, EC 2.5.1.48). Catalysed by cystathionine gamma-synthase: bcf_21160.
- L-Homocysteine => Hydrogen sulfide. L-Homocysteine + H2O <=> Hydrogen sulfide + Ammonia + 2-Oxobutanoate (R01283, EC 4.4.1.2). Catalysed by cystathionine gamma-lyase / homocysteine desulfhydrase: bcf_21745.
- Hydrogen sulfide => Polysulfide. n Hydrogen sulfide + n Quinone <=> Polysulfide + n Hydroquinone (R10152, EC 1.8.5.4). Catalysed by sulfide:quinone oxidoreductase: bcf_12720, bcf_15960.
- Thiosulfate => Sulfite. Thiosulfate + Cyanide ion <=> Sulfite + Thiocyanate (R01931, EC 2.8.1.1). Catalysed by thiosulfate/3-mercaptopyruvate sulfurtransferase: bcf_07975.
- L-Homoserine => O-Succinyl-L-homoserine. Succinyl-CoA + L-Homoserine <=> CoA + O-Succinyl-L-homoserine (R01777, EC 2.3.1.46). Catalysed by homoserine O-acetyltransferase/O-succinyltransferase: bcf_23740; homoserine O-succinyltransferase/O-acetyltransferase: bcf_27145.
- Alkanesulfonate => Sulfite. Alkanesulfonate + Reduced FMN + Oxygen <=> Aldehyde + FMN + Sulfite + H2O (R07210, EC 1.14.14.5). Catalysed by alkanesulfonate monooxygenase: bcf_14250.
- Methanesulfonic acid => Sulfite. Methanesulfonic acid + Reduced FMN + Oxygen <=> FMN + Sulfite + H2O + Formaldehyde (R10206, EC 1.14.14.34, 1.14.14.5). Catalysed by alkanesulfonate monooxygenase: bcf_14250.

[Other genes on the map]
- bcf_14260: Alkanesulfonates-binding protein [K15553]
- bcf_14255: Alkanesulfonates transport system permease protein [K15554]
- bcf_14265: Alkanesulfonates ABC transporter ATP-binding protein [K15555; EC 7.6.2.14]

Name of this pathway: Sulfur metabolism - Bacillus cereus F837/76
KEGG pathway bcf00920
Class: Metabolism > Energy metabolism

[Modules complete in this genome]
- Cysteine biosynthesis, serine => cysteine (M00021)
